Metabolic pathways - Microbacterium phosphatis
KEGG pathway mphs01100
Organism: Microbacterium phosphatis (Prokaryotes > Bacteria > Actinomycetota > Microbacterium)
Derived from the reference map by orthology, which does not show that the pathway is active here.
Only part of this genome's gene assignments is listed here.
Class: Pathway map

UDP-GlcNAc biosynthesis, prokaryotes, Fru-6P => UDP-GlcNAc (module M00909, complete in this genome):
1. D-Fructose 6-phosphate <=> D-Glucosamine 6-phosphate. Reaction R00768.
2. D-Glucosamine 6-phosphate <=> alpha-D-Glucosamine 1-phosphate. Reaction R02060.
3. alpha-D-Glucosamine 1-phosphate <=> N-Acetyl-alpha-D-glucosamine 1-phosphate. Acetyl-CoA + alpha-D-Glucosamine 1-phosphate <=> CoA + N-Acetyl-alpha-D-glucosamine 1-phosphate (R05332, EC 2.3.1.157). Catalysed by bifunctional UDP-N-acetylglucosamine pyrophosphorylase / glucosamine-1-phosphate N-acetyltransferase: glmU (ACOKGD_10145).
4. N-Acetyl-alpha-D-glucosamine 1-phosphate <=> UDP-N-acetyl-alpha-D-glucosamine. UTP + N-Acetyl-alpha-D-glucosamine 1-phosphate <=> Diphosphate + UDP-N-acetyl-alpha-D-glucosamine (R00416, EC 2.7.7.23). Catalysed by bifunctional UDP-N-acetylglucosamine pyrophosphorylase / glucosamine-1-phosphate N-acetyltransferase: glmU.

Deoxyribonucleotide biosynthesis, ADP/GDP/CDP/UDP => dATP/dGTP/dCTP/dUTP (module M00053, partly present):
1. ADP <=> dADP. dADP + Thioredoxin disulfide + H2O <=> Thioredoxin + ADP (R02017, EC 1.17.4.1). Catalysed by ribonucleoside-diphosphate reductase alpha chain: nrdE (ACOKGD_11610); ribonucleoside-diphosphate reductase beta chain: nrdF (ACOKGD_11605).
2. dADP <=> dATP. Reaction R01137.
3. New starting compound: GDP <=> dGDP. dGDP + Thioredoxin disulfide + H2O <=> GDP + Thioredoxin (R02019, EC 1.17.4.1). Catalysed by ribonucleoside-diphosphate reductase alpha chain: nrdE; ribonucleoside-diphosphate reductase beta chain: nrdF.
4. dGDP <=> dGTP. Reaction R01857.
5. New starting compound: CDP <=> dCDP. dCDP + Thioredoxin disulfide + H2O <=> Thioredoxin + CDP (R02024, EC 1.17.4.1). Catalysed by ribonucleoside-diphosphate reductase alpha chain: nrdE; ribonucleoside-diphosphate reductase beta chain: nrdF.
6. dCDP <=> dCTP. Reaction R02326.
7. New starting compound: UDP <=> dUDP. dUDP + Thioredoxin disulfide + H2O <=> Thioredoxin + UDP (R02018, EC 1.17.4.1). Catalysed by ribonucleoside-diphosphate reductase alpha chain: nrdE; ribonucleoside-diphosphate reductase beta chain: nrdF.
8. dUDP <=> dUTP. Reaction R02331.

Glycine cleavage system (module M00621, partly present):
1. Glycine + Lipoylprotein <=> [Protein]-S8-aminomethyldihydrolipoyllysine + CO2. Reaction R03425.
2. [Protein]-S8-aminomethyldihydrolipoyllysine + Tetrahydrofolate <=> Dihydrolipoylprotein + 5,10-Methylenetetrahydrofolate + Ammonia (R04125, EC 2.1.2.10). Catalysed by glycine cleavage system T protein (aminomethyltransferase): gcvT (ACOKGD_09550).
3. Dihydrolipoylprotein <=> Lipoylprotein. Dihydrolipoylprotein + NAD+ <=> Lipoylprotein + NADH + H+ (R03815, EC 1.8.1.4). Catalysed by dihydrolipoyl dehydrogenase: lpdA (ACOKGD_05455), lpdA (ACOKGD_08445).
4. From the substrate of step 2: Glycine + Tetrahydrofolate <=> Ammonia + 5,10-Methylenetetrahydrofolate. Glycine + Tetrahydrofolate + NAD+ <=> 5,10-Methylenetetrahydrofolate + Ammonia + CO2 + NADH + H+ (R01221, EC 1.4.1.27). Catalysed by dihydrolipoyl dehydrogenase: lpdA; glycine cleavage system T protein (aminomethyltransferase): gcvT.

Pentose phosphate pathway, oxidative phase, glucose-6P => ribulose-5P (module M00006, partly present):
1. beta-D-Glucose 6-phosphate <=> D-Glucono-1,5-lactone 6-phosphate. Reaction R02736 or R10907.
2. D-Glucono-1,5-lactone 6-phosphate <=> 6-Phospho-D-gluconate. Reaction R02035.
3. 6-Phospho-D-gluconate <=> D-Ribulose 5-phosphate. 6-Phospho-D-gluconate + NADP+ <=> D-Ribulose 5-phosphate + CO2 + NADPH + H+ (R01528, EC 1.1.1.44). Catalysed by 6-phosphogluconate dehydrogenase: gndA (ACOKGD_10120). Alternatively: 6-Phospho-D-gluconate + NAD+ <=> D-Ribulose 5-phosphate + CO2 + NADH + H+ (R10221, EC 1.1.1.343). Catalysed by 6-phosphogluconate dehydrogenase: gndA.

Further reactions:
  Succinate <=> Succinyl-CoA. ATP + Succinate + CoA <=> ADP + Orthophosphate + Succinyl-CoA (R00405, EC 6.2.1.5). Catalysed by succinyl-CoA synthetase alpha subunit: sucD (ACOKGD_12625); succinyl-CoA synthetase beta subunit: sucC (ACOKGD_12630).
  L-Methionine <=> S-Adenosyl-L-methionine. Orthophosphate + Diphosphate + S-Adenosyl-L-methionine <=> ATP + L-Methionine + H2O (R00177, EC 2.5.1.6). Catalysed by S-adenosylmethionine synthetase: metK (ACOKGD_07985).
  5'-Phosphoribosyl-N-formylglycinamide <=> 2-(Formamido)-N1-(5'-phosphoribosyl)acetamidine. ATP + 5'-Phosphoribosyl-N-formylglycinamide + L-Glutamine + H2O <=> ADP + Orthophosphate + 2-(Formamido)-N1-(5'-phosphoribosyl)acetamidine + L-Glutamate (R04463, EC 6.3.5.3). Catalysed by phosphoribosylformylglycinamidine synthase subunit PurL: purL (ACOKGD_00965).
  2-(Formamido)-N1-(5'-phosphoribosyl)acetamidine <=> Aminoimidazole ribotide. ATP + 2-(Formamido)-N1-(5'-phosphoribosyl)acetamidine <=> ADP + Orthophosphate + Aminoimidazole ribotide (R04208, EC 6.3.3.1). Catalysed by phosphoribosylformylglycinamidine cyclo-ligase: purM (ACOKGD_01920).
  (R)-2,3-Dihydroxy-3-methylbutanoate <=> 3-Methyl-2-oxobutanoic acid. (R)-2,3-Dihydroxy-3-methylbutanoate <=> 3-Methyl-2-oxobutanoic acid + H2O (R04441, EC 4.2.1.9). Catalysed by dihydroxy-acid dehydratase: ilvD (ACOKGD_08980).
  (R)-2,3-Dihydroxy-3-methylpentanoate <=> (S)-3-Methyl-2-oxopentanoic acid. (R)-2,3-Dihydroxy-3-methylpentanoate <=> (S)-3-Methyl-2-oxopentanoic acid + H2O (R05070, EC 4.2.1.9). Catalysed by dihydroxy-acid dehydratase: ilvD.
  Phosphoenolpyruvate <=> Pyruvate. ATP + Pyruvate <=> ADP + Phosphoenolpyruvate (R00200, EC 2.7.1.40). Catalysed by pyruvate kinase: pyk (ACOKGD_07900).
  L-Glutamate <=> L-Glutamyl-tRNA(Glu). tRNA(Glu) + L-Glutamate + ATP <=> L-Glutamyl-tRNA(Glu) + Diphosphate + AMP (R05578, EC 6.1.1.17). Catalysed by glutamyl-tRNA synthetase: gltX (ACOKGD_06000).
  GTP <=> 2,5-Diamino-6-(5-phospho-D-ribosylamino)pyrimidin-4(3H)-one. GTP + 4 H2O <=> Formate + 2,5-Diamino-6-(5-phospho-D-ribosylamino)pyrimidin-4(3H)-one + 2 Orthophosphate (R00425, EC 3.5.4.25). Catalysed by 3,4-dihydroxy 2-butanone 4-phosphate synthase / GTP cyclohydrolase II: ribA (ACOKGD_11215).
  D-Ribulose 5-phosphate <=> L-3,4-Dihydroxybutan-2-one 4-phosphate. D-Ribulose 5-phosphate <=> L-3,4-Dihydroxybutan-2-one 4-phosphate + Formate (R07281, EC 4.1.99.12). Catalysed by 3,4-dihydroxy 2-butanone 4-phosphate synthase / GTP cyclohydrolase II: ribA.
  Thiamin monophosphate <=> Thiamin diphosphate. ATP + Thiamin monophosphate <=> ADP + Thiamin diphosphate (R00617, EC 2.7.4.16). Catalysed by thiamine-monophosphate kinase: thiL (ACOKGD_06120).
  (2S,4S)-4-Hydroxy-2,3,4,5-tetrahydrodipicolinate <=> 2,3,4,5-Tetrahydrodipicolinate. 2,3,4,5-Tetrahydrodipicolinate + NAD+ + H2O <=> (2S,4S)-4-Hydroxy-2,3,4,5-tetrahydrodipicolinate + NADH + H+ (R04198, EC 1.17.1.8). Catalysed by 4-hydroxy-tetrahydrodipicolinate reductase: dapB (ACOKGD_04370).
  (2S,4S)-4-Hydroxy-2,3,4,5-tetrahydrodipicolinate <=> 2,3,4,5-Tetrahydrodipicolinate. 2,3,4,5-Tetrahydrodipicolinate + NADP+ + H2O <=> (2S,4S)-4-Hydroxy-2,3,4,5-tetrahydrodipicolinate + NADPH + H+ (R04199, EC 1.17.1.8). Catalysed by 4-hydroxy-tetrahydrodipicolinate reductase: dapB.
  LL-2,6-Diaminoheptanedioate <=> meso-2,6-Diaminoheptanedioate (R02735, EC 5.1.1.7). Catalysed by diaminopimelate epimerase: dapF (ACOKGD_04470).
  D-Xylulose <=> D-Xylulose 5-phosphate. ATP + D-Xylulose <=> ADP + D-Xylulose 5-phosphate (R01639, EC 2.7.1.17). Catalysed by xylulokinase: xylB (ACOKGD_10560).
  2,3,4,5-Tetrahydrodipicolinate <=> N-Succinyl-2-L-amino-6-oxoheptanedioate. Succinyl-CoA + 2,3,4,5-Tetrahydrodipicolinate + H2O <=> CoA + N-Succinyl-2-L-amino-6-oxoheptanedioate (R04365, EC 2.3.1.117). Catalysed by 2,3,4,5-tetrahydropyridine-2,6-dicarboxylate N-succinyltransferase: dapD (ACOKGD_09450).
  (2S,3R)-3-Hydroxybutane-1,2,3-tricarboxylate <=> Succinate. (2S,3R)-3-Hydroxybutane-1,2,3-tricarboxylate <=> Pyruvate + Succinate (R00409, EC 4.1.3.30). Catalysed by methylisocitrate lyase: prpB (ACOKGD_01540).
  4-Methyl-2-oxopentanoate + Thiamin diphosphate <=> 3-Methyl-1-hydroxybutyl-ThPP + CO2 (R07601, EC 1.2.4.4). Catalysed by 2-oxoisovalerate dehydrogenase E1 component subunit alpha: pdhA (ACOKGD_01405).
  3-Methyl-1-hydroxybutyl-ThPP + Enzyme N6-(lipoyl)lysine <=> [Dihydrolipoyllysine-residue (2-methylpropanoyl)transferase] S-(3-methylbutanoyl)dihydrolipoyllysine + Thiamin diphosphate (R07602, EC 1.2.4.4). Catalysed by 2-oxoisovalerate dehydrogenase E1 component subunit alpha: pdhA.
  Enzyme N6-(dihydrolipoyl)lysine <=> Enzyme N6-(lipoyl)lysine. Enzyme N6-(dihydrolipoyl)lysine + NAD+ <=> Enzyme N6-(lipoyl)lysine + NADH + H+ (R07618, EC 1.8.1.4). Catalysed by dihydrolipoyl dehydrogenase: lpdA.
  2-C-Methyl-D-erythritol 2,4-cyclodiphosphate <=> 1-Hydroxy-2-methyl-2-butenyl 4-diphosphate. 2-C-Methyl-D-erythritol 2,4-cyclodiphosphate + 2 Reduced ferredoxin <=> 1-Hydroxy-2-methyl-2-butenyl 4-diphosphate + H2O + 2 Oxidized ferredoxin (R08689, EC 1.17.7.1). Catalysed by (E)-4-hydroxy-3-methylbut-2-enyl-diphosphate synthase: ispG (ACOKGD_04105).
  2-C-Methyl-D-erythritol 2,4-cyclodiphosphate <=> 1-Hydroxy-2-methyl-2-butenyl 4-diphosphate. 1-Hydroxy-2-methyl-2-butenyl 4-diphosphate + H2O + Oxidized flavodoxin <=> 2-C-Methyl-D-erythritol 2,4-cyclodiphosphate + Reduced flavodoxin (R10859, EC 1.17.7.3). Catalysed by (E)-4-hydroxy-3-methylbut-2-enyl-diphosphate synthase: ispG.
  N-Acetyl-L-glutamate 5-phosphate <=> N-Acetyl-L-glutamate 5-semialdehyde. N-Acetyl-L-glutamate 5-semialdehyde + Orthophosphate + NADP+ <=> N-Acetyl-L-glutamate 5-phosphate + NADPH + H+ (R03443, EC 1.2.1.38). Catalysed by N-acetyl-gamma-glutamyl-phosphate reductase: argC (ACOKGD_04600).
  L-Citrulline + L-Aspartate <=> N-(L-Arginino)succinate. ATP + L-Citrulline + L-Aspartate <=> AMP + Diphosphate + N-(L-Arginino)succinate (R01954, EC 6.3.4.5). Catalysed by argininosuccinate synthase: argG (ACOKGD_00795).
  2-Dehydro-3-deoxy-D-arabino-heptonate 7-phosphate <=> 3-Dehydroquinate. 2-Dehydro-3-deoxy-D-arabino-heptonate 7-phosphate <=> 3-Dehydroquinate + Orthophosphate (R03083, EC 4.2.3.4). Catalysed by 3-dehydroquinate synthase: aroB (ACOKGD_08045).
  Acetate <=> Acetyl-CoA. ATP + Acetate + CoA <=> AMP + Diphosphate + Acetyl-CoA (R00235, EC 6.2.1.1). Catalysed by acetyl-CoA synthetase: acs (ACOKGD_12220).
  Orotate + 5-Phospho-alpha-D-ribose 1-diphosphate <=> Orotidine 5'-phosphate. Orotidine 5'-phosphate + Diphosphate <=> Orotate + 5-Phospho-alpha-D-ribose 1-diphosphate (R01870, EC 2.4.2.10). Catalysed by orotate phosphoribosyltransferase: pyrE (ACOKGD_14780).
  (2S)-Lactyl-2-diphospho-5'-guanosine + 7,8-Didemethyl-8-hydroxy-5-deazariboflavin <=> Coenzyme F420-0. 7,8-Didemethyl-8-hydroxy-5-deazariboflavin + (2S)-Lactyl-2-diphospho-5'-guanosine <=> Coenzyme F420-0 + GMP (R09398, EC 2.7.8.28). Catalysed by LPPG:FO 2-phospho-L-lactate transferase: cofD (ACOKGD_06170).
  L-Threonine <=> 2-Oxobutanoate. L-Threonine <=> 2-Oxobutanoate + Ammonia (R00996, EC 4.3.1.19). Catalysed by threonine dehydratase: ilvA (ACOKGD_09940).
  dTMP <=> dTDP. ATP + dTMP <=> ADP + dTDP (R02094, EC 2.7.4.9). Catalysed by dTMP kinase: tmk (ACOKGD_12185).
  L-Serine <=> Pyruvate. L-Serine <=> Pyruvate + Ammonia (R00220, EC 4.3.1.19). Catalysed by threonine dehydratase: ilvA.
  dTDP-glucose <=> dTDP-4-oxo-6-deoxy-D-glucose. dTDP-glucose <=> dTDP-4-oxo-6-deoxy-D-glucose + H2O (R06513, EC 4.2.1.46). Catalysed by dTDP-glucose 4,6-dehydratase: rfbB (ACOKGD_10860).
  Xanthosine 5'-phosphate <=> GMP. ATP + Xanthosine 5'-phosphate + Ammonia <=> AMP + Diphosphate + GMP (R01230, EC 6.3.5.2). Catalysed by GMP synthase (glutamine-hydrolysing): guaA (ACOKGD_12750).
  Xanthosine 5'-phosphate <=> GMP. ATP + Xanthosine 5'-phosphate + L-Glutamine + H2O <=> AMP + Diphosphate + GMP + L-Glutamate (R01231, EC 6.3.5.2). Catalysed by GMP synthase (glutamine-hydrolysing): guaA.
  Sulfate <=> Adenylyl sulfate. ATP + Sulfate <=> Diphosphate + Adenylyl sulfate (R00529, EC 2.7.7.4). Catalysed by sulfate adenylyltransferase subunit 2: cysD (ACOKGD_08315).
  UDP-alpha-D-galactose <=> UDP-glucose. UDP-glucose <=> UDP-alpha-D-galactose (R00291, EC 5.1.3.2). Catalysed by UDP-glucose 4-epimerase: galE (ACOKGD_12275).
  alpha-D-Glucose 6-phosphate <=> D-Glucose 1-phosphate. D-Glucose 1-phosphate <=> alpha-D-Glucose 6-phosphate (R00959, EC 5.4.2.2). Catalysed by phosphoglucomutase: pgm (ACOKGD_14080).
  D-Glucose 1-phosphate <=> D-Glucose 6-phosphate (R08639, EC 5.4.2.2). Catalysed by phosphoglucomutase: pgm.
  D-Ribose 5-phosphate + D-Glyceraldehyde 3-phosphate + L-Glutamine <=> Pyridoxal phosphate. D-Ribose 5-phosphate + D-Glyceraldehyde 3-phosphate + L-Glutamine <=> Pyridoxal phosphate + L-Glutamate + 3 H2O + Orthophosphate (R10089, EC 4.3.3.6). Catalysed by pyridoxal 5'-phosphate synthase pdxS subunit: pdxS (ACOKGD_08185).
  2-Oxoadipate <=> Glutaryl-CoA. 2-Oxoadipate + CoA + NAD+ <=> Glutaryl-CoA + CO2 + NADH + H+ (R01933, EC 1.2.1.-). Catalysed by dihydrolipoyl dehydrogenase: lpdA.
  Acetate <=> Acetyl adenylate. ATP + Acetate <=> Diphosphate + Acetyl adenylate (R00316, EC 6.2.1.1). Catalysed by acetyl-CoA synthetase: acs.
  Acetyl adenylate <=> Acetyl-CoA. Acetyl adenylate + CoA <=> AMP + Acetyl-CoA (R00236, EC 6.2.1.1). Catalysed by acetyl-CoA synthetase: acs.
  Methylphosphonate <=> alpha-D-Ribose 1-methylphosphonate 5-triphosphate. ATP + Methylphosphonate <=> alpha-D-Ribose 1-methylphosphonate 5-triphosphate + Adenine (R10185, EC 2.7.8.37). Catalysed by alpha-D-ribose 1-methylphosphonate 5-triphosphate synthase subunit PhnG: phnG (ACOKGD_05245).
  Pyruvate <=> Acetyl-CoA. Pyruvate + CoA + NAD+ <=> Acetyl-CoA + CO2 + NADH + H+ (R00209, EC 1.2.1.104). Catalysed by dihydrolipoyl dehydrogenase: lpdA.
  Phosphoenolpyruvate <=> Pyruvate. Nucleoside triphosphate + Pyruvate <=> NDP + Phosphoenolpyruvate (R02320, EC 2.7.1.40). Catalysed by pyruvate kinase: pyk.
  Enolpyruvoyl-2-diphospho-5'-guanosine <=> Dehydro coenzyme F420-0. Enolpyruvoyl-2-diphospho-5'-guanosine + 7,8-Didemethyl-8-hydroxy-5-deazariboflavin <=> GMP + Dehydro coenzyme F420-0 (R12648, EC 2.7.8.28). Catalysed by LPPG:FO 2-phospho-L-lactate transferase: cofD.
  2-Oxoglutarate <=> Succinyl-CoA. 2-Oxoglutarate + CoA + NAD+ <=> Succinyl-CoA + CO2 + NADH + H+ (R08549, EC 1.2.1.105). Catalysed by dihydrolipoyl dehydrogenase: lpdA.
  Itaconate <=> Itaconyl-CoA. ATP + Itaconate + CoA <=> ADP + Orthophosphate + Itaconyl-CoA (R02404, EC 6.2.1.5). Catalysed by succinyl-CoA synthetase alpha subunit: sucD; succinyl-CoA synthetase beta subunit: sucC.
  GDP <=> GTP. GTP + Pyruvate <=> GDP + Phosphoenolpyruvate (R00430, EC 2.7.1.40). Catalysed by pyruvate kinase: pyk.
  Guanine <=> GMP. GMP + Diphosphate <=> Guanine + 5-Phospho-alpha-D-ribose 1-diphosphate (R01229, EC 2.4.2.8). Catalysed by hypoxanthine phosphoribosyltransferase: hpt (ACOKGD_02185).
  Xanthine <=> Xanthosine 5'-phosphate. Xanthosine 5'-phosphate + Diphosphate <=> Xanthine + 5-Phospho-alpha-D-ribose 1-diphosphate (R02142, EC 2.4.2.8). Catalysed by hypoxanthine phosphoribosyltransferase: hpt.
  Tetrahydrofolate <=> 10-Formyltetrahydrofolate. 10-Formyltetrahydrofolate + H2O <=> Formate + Tetrahydrofolate (R00944, EC 3.5.1.10). Catalysed by formyltetrahydrofolate deformylase: purU (ACOKGD_00400), purU (ACOKGD_00425), purU (ACOKGD_02445).
  dATP <=> dADP. dATP + Pyruvate <=> dADP + Phosphoenolpyruvate (R01138, EC 2.7.1.40). Catalysed by pyruvate kinase: pyk.
  IMP <=> Hypoxanthine. IMP + Diphosphate <=> Hypoxanthine + 5-Phospho-alpha-D-ribose 1-diphosphate (R01132, EC 2.4.2.8). Catalysed by hypoxanthine phosphoribosyltransferase: hpt.
  3-Methyl-2-oxobutanoic acid <=> [Dihydrolipoyllysine-residue (2-methylpropanoyl)transferase] S-(2-methylpropanoyl)dihydrolipoyllysine. 3-Methyl-2-oxobutanoic acid + Enzyme N6-(lipoyl)lysine <=> [Dihydrolipoyllysine-residue (2-methylpropanoyl)transferase] S-(2-methylpropanoyl)dihydrolipoyllysine + CO2 (R01701, EC 1.2.4.4). Catalysed by 2-oxoisovalerate dehydrogenase E1 component subunit alpha: pdhA.
  2-Oxobutanoate <=> 2-(alpha-Hydroxypropyl)thiamine diphosphate. 2-Oxobutanoate + Thiamin diphosphate <=> 2-(alpha-Hydroxypropyl)thiamine diphosphate + CO2 (R10996, EC 1.2.4.4). Catalysed by 2-oxoisovalerate dehydrogenase E1 component subunit alpha: pdhA.
  2-(alpha-Hydroxypropyl)thiamine diphosphate <=> Enzyme N6-(S-propyldihydrolipoyl)lysine. 2-(alpha-Hydroxypropyl)thiamine diphosphate + Enzyme N6-(lipoyl)lysine <=> Enzyme N6-(S-propyldihydrolipoyl)lysine + Thiamin diphosphate (R10997, EC 1.2.4.4). Catalysed by 2-oxoisovalerate dehydrogenase E1 component subunit alpha: pdhA.
  (S)-3-Methyl-2-oxopentanoic acid <=> [Dihydrolipoyllysine-residue (2-methylpropanoyl)transferase] S-(2-methylbutanoyl)dihydrolipoyllysine. (S)-3-Methyl-2-oxopentanoic acid + Enzyme N6-(lipoyl)lysine <=> [Dihydrolipoyllysine-residue (2-methylpropanoyl)transferase] S-(2-methylbutanoyl)dihydrolipoyllysine + CO2 (R04225, EC 1.2.4.4). Catalysed by 2-oxoisovalerate dehydrogenase E1 component subunit alpha: pdhA.
  dCTP <=> dUTP. dCTP + H2O <=> dUTP + Ammonia (R02325, EC 3.5.4.13). Catalysed by dCTP deaminase: dcd (ACOKGD_01615).
  dUDP <=> dUMP. ATP + dUMP <=> ADP + dUDP (R02098, EC 2.7.4.9). Catalysed by dTMP kinase: tmk.
  alpha-D-Ribose 1-phosphate <=> D-Ribose 5-phosphate (R01057, EC 5.4.2.2). Catalysed by phosphoglucomutase: pgm.
  dGDP <=> dGTP. dGTP + Pyruvate <=> dGDP + Phosphoenolpyruvate (R01858, EC 2.7.1.40). Catalysed by pyruvate kinase: pyk.
  Links Enzyme N6-(lipoyl)lysine + 4-Methyl-2-oxopentanoate and [Dihydrolipoyllysine-residue (2-methylpropanoyl)transferase] S-(3-methylbutanoyl)dihydrolipoyllysine. 4-Methyl-2-oxopentanoate + Enzyme N6-(lipoyl)lysine <=> [Dihydrolipoyllysine-residue (2-methylpropanoyl)transferase] S-(3-methylbutanoyl)dihydrolipoyllysine + CO2 (R01702, EC 1.2.4.4). Catalysed by 2-oxoisovalerate dehydrogenase E1 component subunit alpha: pdhA.
  Propanoate <=> Propanoyl-CoA. ATP + Propanoate + CoA <=> AMP + Diphosphate + Propanoyl-CoA (R00925, EC 6.2.1.1). Catalysed by acetyl-CoA synthetase: acs.
  Glutaminyl-tRNA <=> L-Glutamyl-tRNA(Gln). Glutaminyl-tRNA + L-Glutamate + Orthophosphate + ADP <=> L-Glutamyl-tRNA(Gln) + L-Glutamine + ATP + H2O (R03905, EC 6.3.5.7). Catalysed by aspartyl-tRNA(Asn)/glutamyl-tRNA(Gln) amidotransferase subunit B: gatB (ACOKGD_06585).

Other genes on the map:
  atpA (ACOKGD_03995): F-type H+/Na+-transporting ATPase subunit alpha [K02111; EC 7.1.2.2, 7.2.2.1]
  atpD (ACOKGD_04005): F-type H+/Na+-transporting ATPase subunit beta [K02112; EC 7.1.2.2, 7.2.2.1]
  ACOKGD_05740: Rieske 2Fe-2S domain-containing protein [K03890; EC 7.1.1.8]

Modules complete in this genome:
  De novo purine biosynthesis, PRPP + glutamine => IMP (M00048)
  Cytochrome bc1 complex respiratory unit (M00151)
  Isoleucine biosynthesis, threonine => 2-oxobutanoate => isoleucine (M00570)
  F-type ATPase, prokaryotes and chloroplasts (M00157)
  UDP-GlcNAc biosynthesis, prokaryotes, Fru-6P => UDP-GlcNAc (M00909)
  Ornithine-ammonia cycle (M00978)
  UDP-Galf biosynthesis, UDP-Glc => UDP-Galf (M01004)
